Pyrimidine metabolism in Gardnerella vaginalis ATCC 14018 = JCM 11026
Subsystem of 585528.6 (emmamglass/Gardnerella_Pangenome), a genome-scale metabolic model of Gardnerella vaginalis ATCC 14018 = JCM 11026. It holds 36 reactions and 48 genes.
The model file names no subsystems; reactions are grouped by the subsystem or pathway that their identifiers have in BiGG, VMH, KEGG or MetaCyc, so a group may be only a fragment of its pathway.
The model names genes by KEGG entries, such as gvg:HMPREF0421_21258. These are probably homologs, not this organism's own genes.

reaction | equation | compartment | EC | gene rule | PMID
rxn05848_c: UTP:RNA uridylyltransferase | PPi => UTP | cytosol | 2.7.7.48, 2.7.7.52, 2.7.7.6 | gvg:HMPREF0421_21258 or gvg:HMPREF0421_21208 or gvg:HMPREF0421_21209 or gvh:HMPREF9231_0803 | -
rxn00407_c: CTP aminohydrolase | H2O + CTP + H+ <=> NH3 + UTP | cytosol | 3.5.4.13 | gvg:HMPREF0421_20194 | -
rxn33242_c: CTP synthase | H2O + ATP + L-Glutamine + UTP => ADP + Phosphate + L-Glutamate + CTP + 2 H+ | cytosol | 6.3.4.2 | gvg:HMPREF0421_21084 | -
rxn32058_c: Utp:Ammonia Ligase (Adp-Forming) | ATP + NH3 + UTP => ADP + Phosphate + CTP + 2 H+ | cytosol | 6.3.4.2 | gvg:HMPREF0421_21084 | -
rxn05847_c: Ctp:Rna Cytidylyltransferase (Dna-Directed) | PPi => CTP | cytosol | 2.7.7.48, 2.7.7.6 | gvg:HMPREF0421_21258 or gvg:HMPREF0421_21208 or gvg:HMPREF0421_21209 or gvh:HMPREF9231_0803 | -
rxn05818_c: Deoxycytidine Triphosphate:Dna Deoxynucleotidyltransferase (Dna-Directed) | PPi => dCTP | cytosol | 2.7.7.7 | gvg:HMPREF0421_20562 or sphd:HY78_02190 or gvg:HMPREF0421_20044 or gvg:HMPREF0421_20779 or sti:Sthe_0940 or gvh:HMPREF9231_0826 or gvg:HMPREF0421_20519 or gvg:HMPREF0421_20270 or brm:Bmur_2247 or gvg:HMPREF0421_20127 or gvg:HMPREF0421_21184 or hho:HydHO_0530 | -
rxn32567_c: Dctp Deaminase | H2O + H+ + dCTP <=> NH3 + dUTP | cytosol | 3.5.4.13 | gvg:HMPREF0421_20194 | -
rxn32257_c: Dutp Pyrophosphatase | dUTP + H2O => dUMP + PPi + 2 H+ | cytosol | 3.6.1.19, 3.6.1.23 | cst:CLOST_0588 or gvg:HMPREF0421_20624 or gvg:HMPREF0421_20398 or hadh:FRZ61_49710 | -
rxn32556_c: 5,10-Methylenetetrahydrofolate:dUMP C-methyltransferase | 5-10-Methylenetetrahydrofolate + dUMP => dTMP + Dihydrofolate | cytosol | 2.1.1.45 | gvg:HMPREF0421_20547 | -
rxn29955_c: 5'-nucleotidase (dTMP) | H2O + dTMP => Thymidine + Phosphate | cytosol | 3.1.3.35, 3.1.3.5 | bih:BIP78_1623 | -
rxn33672_c: Thymidylate Kinase | ATP + H+ + dTMP <=> dTDP + ADP | cytosol | 2.7.4.12, 2.7.4.13, 2.7.4.9 | gvg:HMPREF0421_20269 | -
rxn29956_c: 5'-Nucleotidase (Dump) | H2O + dUMP => Deoxyuridine + Phosphate | cytosol | 3.1.3.5 | bih:BIP78_1623 | -
rxn30447_c: ATP:dUMP phosphotransferase | ATP + H+ + dUMP <=> ADP + dUDP | cytosol | 2.7.4.4, 2.7.4.9 | gvg:HMPREF0421_20269 | -
rxn30431_c: 2'-Deoxyuridine 5'-diphosphate:oxidized-thioredoxin | UDP + trdrd <=> dUDP + H2O + trdox | cytosol | 1.17.4.1 | gvg:HMPREF0421_21332 or gvg:HMPREF0421_21333 | -
rxn32758_c: Thioredoxin Reductase (Nadph) | trdox + NADPH + H+ <=> trdrd + NADP | cytosol | 1.6.4.5, 1.8.1.9 | gvg:HMPREF0421_20118 or tvo:TVG1183005 or tsm:ASU32_13775 or cmr:Cycma_1744 | -
rxn30430_c: 2'-Deoxycytidine diphosphate:oxidized-thioredoxin 2'-oxidoreductase | CDP + trdrd <=> dCDP + H2O + trdox | cytosol | 1.17.4.1 | gvg:HMPREF0421_21332 or gvg:HMPREF0421_21333 | -
rxn28376_c: Cytidylate Kinase | ATP + H+ + dCMP <=> ADP + dCDP | cytosol | 2.7.4.14, 2.7.4.25 | ske:Sked_19860 | -
rxn05819_c: Deoxythymidine Triphosphate:Dna Deoxynucleotidyltransferase (Dna-Directed) | PPi => TTP | cytosol | 2.7.7.7 | gvg:HMPREF0421_20562 or sphd:HY78_02190 or gvg:HMPREF0421_20044 or gvg:HMPREF0421_20779 or sti:Sthe_0940 or gvh:HMPREF9231_0826 or gvg:HMPREF0421_20519 or gvg:HMPREF0421_20270 or brm:Bmur_2247 or gvg:HMPREF0421_20127 or gvg:HMPREF0421_21184 or hho:HydHO_0530 | -
rxn38060_c: CARBPSYN-RXN | H2O + 2 ATP + L-Glutamine + H2CO3 => Carbamoylphosphate + 2 ADP + Phosphate + L-Glutamate + 2 H+ | cytosol | 6.3.5.5 | haxi:HAALTHF_04080n or gvg:HMPREF0421_20758 or gvg:HMPREF0421_20757 | -
rxn35448_c: ASPCARBTRANS-RXN | L-Aspartate + Carbamoylphosphate => Phosphate + H+ + N-Carbamoyl-L-aspartate | cytosol | 2.1.3.2 | gvg:HMPREF0421_20748 | -
rxn35449_c: Dihydroorotase | N-Carbamoyl-L-aspartate + H+ <=> H2O + S-Dihydroorotate | cytosol | 3.5.2.3 | gvg:HMPREF0421_20749 | -
rxn01361_c: (S)-Dihydroorotate:Nad+ Oxidoreductase | NAD + S-Dihydroorotate <=> NADH + Orotate + H+ | cytosol | 1.3.1.14, 1.3.3.2 | gvg:HMPREF0421_20752 | -
rxn38243_c: OPRT | Orotidylic acid + PPi + H+ <=> PRPP + Orotate | cytosol | 2.4.2.10 | gvg:HMPREF0421_20753 or bla:BLA_0674 | -
rxn29942_c: UMP diphosphorylase | Uracil + PRPP => UMP + PPi + H+ | cytosol | 2.4.2.9 | gvg:HMPREF0421_20089 | -
rxn31059_c: Rxnqt-4150 | H2O + UMP => Uridine + Phosphate | cytosol | 3.1.3.5 | bih:BIP78_1623 | -
rxn32095_c: Ump Kinase | ATP + H+ + UMP <=> ADP + UDP | cytosol | 2.7.4.14, 2.7.4.22, 2.7.4.4 | gvg:HMPREF0421_20809 or ske:Sked_19860 | -
rxn31423_c: (S)-dihydroorotate:quinone oxidoreductase | Chinone + S-Dihydroorotate <=> Quinol + Orotate | cytosol | 1.3.5.2 | gvg:HMPREF0421_20395 | -
rxn02375_c: ATP:pseudouridine 5'-phosphotransferase | Pseudouridine + ATP <=> Pseudouridine 5'-phosphate + ADP + H+ | cytosol | 2.7.1.83 | gvg:HMPREF0421_21148 | -
rxn00714_c: P1,P4-Bis(5'-Uridyl)-Tetraphosphate Uridylohydrolase | UppppU + H2O => UTP + H+ + UMP | cytosol | 3.6.1.17 | pas:Pars_2202 | -
rxn05843_c: Polyribonucleotide:Phosphate Uridylyltransferase | Phosphate => UDP | cytosol | 2.7.7.8 | gvg:HMPREF0421_20335 | -
rxn05845_c: Polyribonucleotide:Phosphate Cytidylyltransferase | Phosphate => CDP | cytosol | 2.7.7.8 | gvg:HMPREF0421_20335 | -
rxn27766_c: Cytidylate Kinase | ATP + CMP + H+ <=> ADP + CDP | cytosol | 2.7.4.14, 2.7.4.25 | ske:Sked_19860 | -
rxn29952_c: 5'-Nucleotidase (Dcmp) | dCMP + H2O => Deoxycytidine + Phosphate | cytosol | 3.1.3.-, 3.1.3.5 | bih:BIP78_1623 | -
rxn32982_c: Cytidine-5'-Monophosphate Phosphohydrolase | H2O + CMP => Cytidine + Phosphate | cytosol | 3.1.3.5, 3.1.3.91 | bih:BIP78_1623 | -
rxn38244_c: ODCase | H+ + Orotidylic acid => CO2 + UMP | cytosol | 4.1.1.23 | gvg:HMPREF0421_20759 | -
rxn15049_c: Cytidine-5'-Monophosphate Phosphoribohydrolase | H2O + CMP <=> Cytosine + alpha-D-Ribose 5-phosphate | cytosol | 3.2.2.10 | prag:EKN56_03970 | -

Genes: gvg:HMPREF0421_21258, gvg:HMPREF0421_21208, gvg:HMPREF0421_21209, gvh:HMPREF9231_0803, gvg:HMPREF0421_20752, gvg:HMPREF0421_20089, gvg:HMPREF0421_20118, tvo:TVG1183005, tsm:ASU32_13775, cmr:Cycma_1744, gvg:HMPREF0421_20562, sphd:HY78_02190, gvg:HMPREF0421_20044, gvg:HMPREF0421_20779, sti:Sthe_0940, gvh:HMPREF9231_0826, gvg:HMPREF0421_20519, gvg:HMPREF0421_20270, brm:Bmur_2247, gvg:HMPREF0421_20127, gvg:HMPREF0421_21184, hho:HydHO_0530, haxi:HAALTHF_04080n, gvg:HMPREF0421_20758, gvg:HMPREF0421_20757, gvg:HMPREF0421_21148, gvg:HMPREF0421_21332, gvg:HMPREF0421_21333, cst:CLOST_0588, gvg:HMPREF0421_20624, gvg:HMPREF0421_20398, hadh:FRZ61_49710, pas:Pars_2202, gvg:HMPREF0421_20753, bla:BLA_0674, gvg:HMPREF0421_20335, gvg:HMPREF0421_20395, gvg:HMPREF0421_20547, gvg:HMPREF0421_20194, bih:BIP78_1623, gvg:HMPREF0421_20749, gvg:HMPREF0421_20269, gvg:HMPREF0421_21084, gvg:HMPREF0421_20759, gvg:HMPREF0421_20809, ske:Sked_19860, prag:EKN56_03970, gvg:HMPREF0421_20748